D-Amino acid metabolism - Bibersteinia trehalosi USDA-ARS-USMARC-190
KEGG pathway btra00470
Organism: Bibersteinia trehalosi USDA-ARS-USMARC-190 (Prokaryotes > Bacteria > other Gammaproteobacteria > Bibersteinia)
Projected from a reference pathway through KEGG orthologs, so not all of it need apply to this organism.
Class: Metabolism > Metabolism of other amino acids

## Reactions
* L-Arginine <=> D-Arginine (R00567, EC 5.1.1.10). Catalysed by amino-acid racemase: F544_5670.
* L-Alanine <=> D-Alanine (R00401, EC 5.1.1.1). Catalysed by alanine racemase: F544_9150.
* D-Alanine => D-Alanyl-D-alanine. ATP + 2 D-Alanine <=> ADP + Orthophosphate + D-Alanyl-D-alanine (R01150, EC 6.3.2.4). Catalysed by D-alanine-D-alanine ligase: F544_5890.
* L-Aspartate <=> D-Aspartate (R00491, EC 5.1.1.13). Catalysed by aspartate racemase: F544_1900.
* L-Glutamine <=> D-Glutamine (R00579, EC 5.1.1.10). Catalysed by amino-acid racemase: F544_5670.
* D-Glutamine => D-Glutamate. D-Glutamine + H2O <=> D-Glutamate + Ammonia (R01579, EC 3.5.1.2). Catalysed by glutaminase: F544_9230.
* D-Glutamate => UDP-N-acetylmuramoyl-L-alanyl-D-glutamate. ATP + UDP-N-acetylmuramoyl-L-alanine + D-Glutamate <=> ADP + Orthophosphate + UDP-N-acetylmuramoyl-L-alanyl-D-glutamate (R02783, EC 6.3.2.9). Catalysed by UDP-N-acetylmuramoylalanine--D-glutamate ligase: F544_5850.
* L-Glutamate <=> D-Glutamate (R00260, EC 5.1.1.3). Catalysed by glutamate racemase: F544_22030.
* L-Serine <=> D-Serine (R00589, EC 5.1.1.10). Catalysed by amino-acid racemase: F544_5670.
* L-Ornithine <=> D-Ornithine (R00672, EC 5.1.1.10). Catalysed by amino-acid racemase: F544_5670.
* L-Cysteine <=> D-Cysteine (R00903, EC 5.1.1.10). Catalysed by amino-acid racemase: F544_5670.
* LL-2,6-Diaminoheptanedioate <=> meso-2,6-Diaminoheptanedioate (R02735, EC 5.1.1.7). Catalysed by diaminopimelate epimerase: F544_1160.
* meso-2,6-Diaminoheptanedioate => L-Lysine. meso-2,6-Diaminoheptanedioate <=> L-Lysine + CO2 (R00451, EC 4.1.1.20). Catalysed by diaminopimelate decarboxylase: F544_22660.
* L-Lysine <=> D-Lysine (R00460, EC 5.1.1.10). Catalysed by amino-acid racemase: F544_5670.

## Compounds on the reference map, across all species
Pyruvate; L-Glutamate; 2-Oxoglutarate; Oxaloacetate; Glycine; L-Alanine; L-Lysine; L-Aspartate; L-Arginine; L-Glutamine; L-Serine; L-Methionine; L-Ornithine; L-Phenylalanine; Acetaldehyde; L-Cysteine; D-Alanine; Putrescine; L-Histidine; L-Proline; Phenylpyruvate; L-Threonine; D-Glutamate; D-Aspartate; 5-Aminopentanoate; 2,5-Dioxopentanoate; D-Ornithine; N-Acetyl-L-glutamate; LL-2,6-Diaminoheptanedioate; meso-2,6-Diaminoheptanedioate; UDP-N-acetylmuramoyl-L-alanyl-D-glutamate; D-Lysine; D-Serine; D-Proline; D-Arginine; D-Cysteine; D-Glutamine; D-Threonine; D-Methionine; D-Alanyl-D-alanine; 5-Amino-2-oxopentanoic acid; Hydroxyproline; 4-Methylthio-2-oxobutanoic acid; Bacitracin; Cadaverine; D-Lombricine; 5-Oxo-D-proline; D-Phenylalanine; N-Phospho-D-lombricine; 6-Amino-2-oxohexanoate; 2-Amino-4-oxopentanoic acid; cis-4-Hydroxy-D-proline; 1-Pyrroline-2-carboxylate; 5-Guanidino-2-oxopentanoate; 5-D-Glutamyl-D-glutamyl-peptide; (2R,4S)-2,4-Diaminopentanoate; O-D-Alanyl-poly(ribitol phosphate); 1-Pyrroline-4-hydroxy-2-carboxylate; D-Alanyl-alanyl-poly(glycerolphosphate); (2R,5S)-2,5-Diaminohexanoate; N-Acetyl-D-phenylalanine; 2-Amino-5-oxohexanoate; Linatine; 2-Oxo-4-hydroxy-5-aminovalerate; Pyrrole-2-carboxylate; D-Histidine; Staphylopine; (2S)-2-Amino-4-{[(1R)-1-carboxy-2-(1H-imidazol-4-yl)ethyl]amino}butanoate; N-Acetyl-D-glutamate

## Related pathways
* Glycolysis / Gluconeogenesis; Citrate cycle (TCA cycle); Alanine, aspartate and glutamate metabolism; Glycine, serine and threonine metabolism; Cysteine and methionine metabolism; Lysine biosynthesis; Lysine degradation; Arginine and proline metabolism; Histidine metabolism; Phenylalanine metabolism; Peptidoglycan biosynthesis; Pyruvate metabolism
